# Cardiolipin Biosynthesis CL(16:0/14:0/16:1(9Z)/18:2(9Z,12Z)) (SMP0280052)

Organism: Mus musculus
Category: Metabolite Pathway / Metabolic

## Summary
Cardiolipin (CL) is an important component of the inner mitochondrial membrane where it constitutes about 20% of the total lipid composition. It is essential for the optimal function of numerous enzymes that are involved in mitochondrial energy metabolism (Wikipedia). Cardiolipin biosynthesis occurs mainly in the mitochondria, but there also exists an alternative synthesis route for CDP-diacylglycerol that takes place in the endoplasmic reticulum. This second route may supplement this pathway. All membrane-localized enzymes are coloured dark green in the image. First, dihydroxyacetone phosphate (or glycerone phosphate) from glycolysis is used by the cytosolic enzyme glycerol-3-phosphate dehydrogenase [NAD(+)] to synthesize sn-glycerol 3-phosphate. Second, the mitochondrial outer membrane enzyme glycerol-3-phosphate acyltransferase esterifies an acyl-group to the sn-1 position of sn-glycerol 3-phosphate to form 1-acyl-sn-glycerol 3-phosphate (lysophosphatidic acid or LPA). Third, the enzyme 1-acyl-sn-glycerol-3-phosphate acyltransferase converts LPA into phosphatidic acid (PA or 1,2-diacyl-sn-glycerol 3-phosphate) by esterifying an acyl-group to the sn-2 position of the glycerol backbone. PA is then transferred to the inner mitochondrial membrane to continue cardiolipin synthesis. Fourth, magnesium-dependent phosphatidate cytidylyltransferase catalyzes the conversion of PA into CDP-diacylglycerol. Fifth, CDP-diacylglycerol--glycerol-3-phosphate 3-phosphatidyltransferase synthesizes phosphatidylglycerophosphate (PGP). Sixth, phosphatidylglycerophosphatase and protein-tyrosine phosphatase dephosphorylates PGP to form phosphatidylglycerol (PG). Last, cardiolipin synthase catalyzes the synthesis of cardiolipin by transferring a phosphatidyl group from a second CDP-diacylglycerol to PG. It requires a divalent metal cation cofactor.

## References
PMID 3027100, PMID 3755721, PMID 3015943, PMID 1721057, PMID 16682971, PMID 16141072